Bacteroides_thetaiotaomicron_VPI_5482&Escherichia_coli_str_K_12_substr_MG1655 (Aruldoss-Immanuel/Community_model): Histidine metabolism
Organism: Bacteroides thetaiotaomicron
27 reactions and 20 genes.

1. ATP phosphoribosyltransferase
   ATP + 5-Phospho-alpha-D-ribose 1-diphosphate => Diphosphate + 1-(5-Phosphoribosyl)-ATP  (c org1)
   Genes: 6666666.58896.peg.216_org1

2. phosphoribosyl-ATP pyrophosphatase
   Water + 1-(5-Phosphoribosyl)-ATP => proton + Diphosphate + 1-(5-Phosphoribosyl)-AMP  (c org1)
   Genes: 6666666.58896.peg.1464_org1 and 6666666.58896.peg.1464_org1

3. phosphoribosyl-AMP cyclohydrolase
   Water + 1-(5-Phosphoribosyl)-AMP => 1-(5-Phosphoribosyl)-5-[(5-phosphoribosylamino)methylideneamino]imidazole-4-carboxamide  (c org1)
   Genes: 6666666.58896.peg.1464_org1 and 6666666.58896.peg.1464_org1

4. 1-(5-phosphoribosyl)-5-[(5-phosphoribosylamino)methylideneamino)imidazole-4-carboxamide isomerase
   1-(5-Phosphoribosyl)-5-[(5-phosphoribosylamino)methylideneamino]imidazole-4-carboxamide <=> 5-[(5-phospho-1-deoxyribulos-1-ylamino)methylideneamino]-1-(5-phosphoribosyl)imidazole-4-carboxamide  (c org1)
   Genes: 6666666.58896.peg.1466_org1

5. Imidazole-glycerol-3-phosphate synthase
   L-glutamine + 5-[(5-phospho-1-deoxyribulos-1-ylamino)methylideneamino]-1-(5-phosphoribosyl)imidazole-4-carboxamide => 5-Amino-1-(5-Phospho-D-ribosyl)imidazole-4-carboxamide + D-erythro-1-(Imidazol-4-yl)glycerol 3-phosphate + L-glutamate(1-) + proton  (c org1)
   Genes: 226186.12.peg.2480_org1 or 6666666.58896.peg.4551_org1

6. imidazoleglycerol-phosphate dehydratase
   D-erythro-1-(Imidazol-4-yl)glycerol 3-phosphate => Water + 3-(Imidazol-4-yl)-2-oxopropyl phosphate  (c org1)
   Genes: 6666666.58896.peg.219_org1

7. Histidinol-phosphate aminotransferase (EC 2.6.1.9)
   2-Oxoglutarate + L-Histidinol phosphate <=> L-glutamate(1-) + 3-(Imidazol-4-yl)-2-oxopropyl phosphate  (c org1)
   Genes: 6666666.58896.peg.218_org1

8. histidinol-phosphatase
   Water + L-Histidinol phosphate => L-Histidinol + hydrogenphosphate  (c org1)
   Genes: 6666666.58896.peg.219_org1 or 6666666.58896.peg.4543_org1

9. histidinol dehydrogenase
   Water + L-Histidinol + 2 Nicotinamide adenine dinucleotide => 3 proton + L-histidine + 2 Nicotinamide adenine dinucleotide - reduced  (c org1)
   Genes: 6666666.58896.peg.217_org1

10. Histidase
   L-histidine => Ammonium + Urocanate  (c org1)
   Genes: 6666666.58896.peg.2878_org1

11. Urocanase
   Water + Urocanate => 4-Imidazolone-5-propanoate  (c org1)
   Genes: 6666666.58896.peg.2882_org1

12. Imidazolonepropionase
   4-Imidazolone-5-propanoate + Water => N-Formimidoyl-L-glutamate + proton  (c org1)
   Genes: 6666666.58896.peg.2880_org1

13. Glutamate Formimidoyltransferase
   N-Formimidoyl-L-glutamate + proton + 5,6,7,8-Tetrahydrofolate => 5-Formiminotetrahydrofolate + L-glutamate(1-)  (c org1)

14. L-histidinol:NAD+ oxidoreductase
   L-Histidinol + Nicotinamide adenine dinucleotide <=> proton + L-Histidinal + Nicotinamide adenine dinucleotide - reduced  (c org1)
   Genes: 6666666.58896.peg.217_org1

15. L-histidinal:NAD+ oxidoreductase
   Water + L-Histidinal + Nicotinamide adenine dinucleotide => 2 proton + L-histidine + Nicotinamide adenine dinucleotide - reduced  (c org1)
   Genes: 6666666.58896.peg.217_org1

16. iad[c] amidohydrolase
   Water + Indole-3-acetamide => indole-3-acetate + Ammonium  (c org1)
   Genes: 6666666.58896.peg.920_org1

17. ATP phosphoribosyltransferase
   ATP + 5-Phospho-alpha-D-ribose 1-diphosphate => Diphosphate + 1-(5-Phosphoribosyl)-ATP  (c org2)
   Genes: 511145.12.peg.2096_org2

18. phosphoribosyl-ATP pyrophosphatase
   Water + 1-(5-Phosphoribosyl)-ATP => proton + Diphosphate + 1-(5-Phosphoribosyl)-AMP  (c org2)
   Genes: 511145.12.peg.2103_org2

19. phosphoribosyl-AMP cyclohydrolase
   Water + 1-(5-Phosphoribosyl)-AMP => 1-(5-Phosphoribosyl)-5-[(5-phosphoribosylamino)methylideneamino]imidazole-4-carboxamide  (c org2)
   Genes: 511145.12.peg.2103_org2

20. 1-(5-phosphoribosyl)-5-[(5-phosphoribosylamino)methylideneamino)imidazole-4-carboxamide isomerase
   1-(5-Phosphoribosyl)-5-[(5-phosphoribosylamino)methylideneamino]imidazole-4-carboxamide <=> 5-[(5-phospho-1-deoxyribulos-1-ylamino)methylideneamino]-1-(5-phosphoribosyl)imidazole-4-carboxamide  (c org2)
   Genes: 511145.12.peg.2101_org2

21. Imidazole-glycerol-3-phosphate synthase
   L-glutamine + 5-[(5-phospho-1-deoxyribulos-1-ylamino)methylideneamino]-1-(5-phosphoribosyl)imidazole-4-carboxamide => 5-Amino-1-(5-Phospho-D-ribosyl)imidazole-4-carboxamide + D-erythro-1-(Imidazol-4-yl)glycerol 3-phosphate + L-glutamate(1-) + proton  (c org2)
   Genes: 511145.12.peg.2100_org2

22. imidazoleglycerol-phosphate dehydratase
   D-erythro-1-(Imidazol-4-yl)glycerol 3-phosphate => Water + 3-(Imidazol-4-yl)-2-oxopropyl phosphate  (c org2)
   Genes: 511145.12.peg.2099_org2

23. Histidinol-phosphate aminotransferase (EC 2.6.1.9)
   2-Oxoglutarate + L-Histidinol phosphate <=> L-glutamate(1-) + 3-(Imidazol-4-yl)-2-oxopropyl phosphate  (c org2)
   Genes: 511145.12.peg.2098_org2

24. histidinol-phosphatase
   Water + L-Histidinol phosphate => L-Histidinol + hydrogenphosphate  (c org2)
   Genes: 511145.12.peg.2099_org2

25. histidinol dehydrogenase
   Water + L-Histidinol + 2 Nicotinamide adenine dinucleotide => 3 proton + L-histidine + 2 Nicotinamide adenine dinucleotide - reduced  (c org2)
   Genes: 511145.12.peg.2097_org2

26. L-histidinol:NAD+ oxidoreductase
   L-Histidinol + Nicotinamide adenine dinucleotide <=> proton + L-Histidinal + Nicotinamide adenine dinucleotide - reduced  (c org2)
   Genes: 511145.12.peg.2097_org2

27. L-histidinal:NAD+ oxidoreductase
   Water + L-Histidinal + Nicotinamide adenine dinucleotide => 2 proton + L-histidine + Nicotinamide adenine dinucleotide - reduced  (c org2)
   Genes: 511145.12.peg.2097_org2

Genes: 6666666.58896.peg.216_org1, 6666666.58896.peg.2878_org1, 6666666.58896.peg.217_org1, 6666666.58896.peg.219_org1, 6666666.58896.peg.4543_org1, 6666666.58896.peg.218_org1, 226186.12.peg.2480_org1, 6666666.58896.peg.4551_org1, 6666666.58896.peg.920_org1, 6666666.58896.peg.2880_org1, 6666666.58896.peg.1464_org1, 6666666.58896.peg.1466_org1, 6666666.58896.peg.2882_org1, 511145.12.peg.2096_org2, 511145.12.peg.2097_org2, 511145.12.peg.2099_org2, 511145.12.peg.2098_org2, 511145.12.peg.2100_org2, 511145.12.peg.2103_org2, 511145.12.peg.2101_org2